Alanine, aspartate and glutamate metabolism in an organism or community that the file does not name
Subsystem of SRR9274985.asm1 (Gibbons-Lab/2021_microbiome_course_data), a genome-scale metabolic model of an organism or community that the file does not name. It holds 3 reactions and 2 genes.
The model file names no subsystems; reactions are grouped by the subsystem or pathway that their identifiers have in BiGG, VMH, KEGG or MetaCyc, so a group may be only a fragment of its pathway.

1. 3-Aminopropanoate 2-oxoglutarate aminotransferase
   2-Oxoglutarate + Beta-Alanine <-> L-Glutamate + Malonate semialdehyde  (cytosol)
   Genes: k141_32_4

2. MSADC
   H+ + Malonate semialdehyde <-> Acetaldehyde + CO2  (cytosol)

3. Aspartate 4-decarboxylase, EC 4.1.1.12
   L-Aspartate + H+ -> L-Alanine + CO2  (cytosol)
   Genes: k141_55_13

Genes: k141_32_4, k141_55_13